One subsystem of AGORA2 Roseburia nov ERR1204035, a genome-scale metabolic model of Roseburia nov ERR1204035, version 2.01: 3 reactions and 1 gene.

1. Myo-Inositol 1-Phosphatase, EC 3.1.3.25
   H2O + 1D-myo-inositol 1-phosphate(2-) -> myo-inositol + phosphate  (cytosol)
   Genes: ERR1204035.contigs.RAST.CDS.1298

2. Myo-Inositol 3-Phosphatase, EC 3.1.3.25
   H2O + 1D-myo-inositol 3-phosphate(2-) -> myo-inositol + phosphate  (cytosol)
   Genes: ERR1204035.contigs.RAST.CDS.1298

3. Myo-Inositol 4-Phosphatase, EC 3.1.3.25
   H2O + 1D-myo-inositol 4-phosphate(2-) -> myo-inositol + phosphate  (cytosol)
   Genes: ERR1204035.contigs.RAST.CDS.1298

Subsystem: Inositol phosphate metabolism